1249652.3 (emmamglass/PATHGENN): Folate biosynthesis
Organism: Ehrlichia chaffeensis str. Jax
10 reactions and 6 genes.
The model file names no subsystems; reactions are grouped by the subsystem or pathway that their identifiers have in BiGG, VMH, KEGG or MetaCyc, so a group may be only a fragment of its pathway.
Identifiers like ech:ECH_0651 are KEGG genes, often of other species, which seem to stand in for this genome's matching genes.

1. Gtp 8,9-Hydrolase (rxn00302_c), EC 3.5.4.16
   GTP + H2O => Formamidopyrimidine nucleoside triphosphate + H+  (cytosol)
   Genes: ech:ECH_0651

2. Formamidopyrimidine Nucleoside Triphosphate Amidohydrolase (rxn03419_c), EC 3.5.4.16
   H2O + Formamidopyrimidine nucleoside triphosphate <=> Formate + 2,5-Diaminopyrimidine nucleoside triphosphate + H+  (cytosol)
   Genes: ech:ECH_0651

3. 2,5-Diaminopyrimidine Nucleoside Triphosphate Mutase (rxn03421_c), EC 3.5.4.16
   2,5-Diaminopyrimidine nucleoside triphosphate <=> 2,5-Diamino-6-(5'-triphosphoryl-3',4'-trihydroxy-2'-oxopentyl)- amino-4-oxopyrimidine  (cytosol)
   Genes: ech:ECH_0651

4. 2-Amino-4-Hydroxy-6-(Erythro-1,2,3-Trihydroxypropyl) Dihydropteridine Triphosphate Hydrolase (rxn03174_c), EC 3.5.4.16
   2,5-Diamino-6-(5'-triphosphoryl-3',4'-trihydroxy-2'-oxopentyl)- amino-4-oxopyrimidine => 7,8-Dihydroneopterin 3'-triphosphate + H2O  (cytosol)
   Genes: ech:ECH_0651

5. Aminodeoxychorismate Synthase (rxn20499_c), EC 2.6.1.85
   Chorismate + L-Glutamine <=> ADC + L-Glutamate  (cytosol)
   Genes: cis:CINS_0951

6. 7,8-dihydrofolate synthetase (rxn19488_c), EC 6.3.2.12, 6.3.2.17
   Dihydropteroate + ATP + L-Glutamate => Dihydrofolate + ADP + Phosphate + H+  (cytosol)
   Genes: ech:ECH_0702

7. Dihydroneopterin Aldolase (rxn30368_c), EC 4.1.2.25
   Dihydroneopterin <=> Glycolaldehyde + 6-hydroxymethyl dihydropterin  (cytosol)
   Genes: ech:ECH_0642

8. 2-Amino-4-hydroxy-6-hydroxymethyl-7,8-dihydropteridine:4- (rxn30369_c), EC 2.5.1.15
   6-hydroxymethyl dihydropterin + ABEE <=> H2O + Dihydropteroate  (cytosol)
   Genes: ech:ECH_0381

9. 2-amino-4-hydroxy-6-hydroxymethyldihydropteridine diphosphokinase (rxn30396_c), EC 2.7.6.3
   ATP + 6-hydroxymethyl dihydropterin <=> AMP + 2 H+ + 2-Amino-4-hydroxy-6-hydroxymethyl-7-8-dihydropteridinediphosphate  (cytosol)
   Genes: ech:ECH_0350

10. (2-amino-4-hydroxy-7,8-dihydropteridin-6-yl)methyl-diphosphate:4-aminobenzoate 2-amino-4-hydroxydihydropteridine-6-methenyltransferase (rxn30380_c), EC 2.5.1.15
   ABEE + 2-Amino-4-hydroxy-6-hydroxymethyl-7-8-dihydropteridinediphosphate => PPi + Dihydropteroate  (cytosol)
   Genes: ech:ECH_0381